One subsystem of AGORA2 Enterococcus faecalis B4411, a genome-scale metabolic model of Enterococcus faecalis B4411, version 2.01: 12 reactions and 12 genes.

- 5-amino-1-(5-phospho-D-ribosyl)imidazole-4-carboxylate + proton → 5-amino-1-(5-phospho-D-ribosyl)imidazole + Carbon dioxide in the cytosol. 5aizc decarboxylase (EC 4.1.1.21), encoded by ((SQI_RS16975 or SQI_RS14465) and SQI_RS14470) or (SQI_RS16975 or SQI_RS14465) or SQI_RS14470.
- Adenosine + Water + proton → Inosine + Ammonium in the cytosol. Adenosine Deaminase (EC 3.5.4.4), encoded by SQI_RS06585.
- Inosine + hydrogenphosphate ⇌ Hypoxanthine + alpha-D-Ribose 1-phosphate in the cytosol. Purine-Nucleoside Phosphorylase (Inosine) (EC 2.4.2.1, 2.4.2.15), encoded by SQI_RS06645 or SQI_RS06650.
- Deoxyinosine + hydrogenphosphate ⇌ 2-Deoxy-D-ribose 1-phosphate + Hypoxanthine in the cytosol. Purine-Nucleoside Phosphorylase (Deoxyinosine) (EC 2.4.2.1, 2.4.2.4), encoded by SQI_RS06650 or SQI_RS06645.
- 2-deoxyadenosine + hydrogenphosphate ⇌ 2-Deoxy-D-ribose 1-phosphate + Adenine in the cytosol. Purine-Nucleoside Phosphorylase (Deoxyadenosine) (EC 2.4.2.1), encoded by SQI_RS06645 or SQI_RS06650.
- Deoxyguanosine + hydrogenphosphate ⇌ 2-Deoxy-D-ribose 1-phosphate + Guanine in the cytosol. Purine-Nucleoside Phosphorylase (Deoxyguanosine) (EC 2.4.2.1, 2.4.2.4), encoded by SQI_RS06650 or SQI_RS06645.
- Guanosine + hydrogenphosphate ⇌ Guanine + alpha-D-Ribose 1-phosphate in the cytosol. Purine-Nucleoside Phosphorylase (Guanosine) (EC 2.4.2.1, 2.4.2.15), encoded by SQI_RS06650 or SQI_RS06645.
- Adenosine + Water → Adenine + D-ribose in the cytosol. adenosine hydrolase (EC 3.2.2.8), encoded by SQI_RS15090.
- Allantoin + Water → allantoate + proton in the cytosol. allantoinase (EC 3.5.2.5), encoded by SQI_RS04385.
- Water + IMP → Inosine + hydrogenphosphate in the cytosol. 5-Nucleotidase (IMP) (EC 3.1.3.5, 3.1.3.99), encoded by SQI_RS06260.
- 5-Phospho-alpha-D-ribose 1-diphosphate + Xanthine → Diphosphate + Xanthosine 5-phosphate in the cytosol. xanthine phosphoribosyltransferase (EC 2.4.2.22, 2.4.2.8), encoded by SQI_RS07005 or SQI_RS16990.
- Water + Nicotinamide adenine dinucleotide + Xanthine → proton + Nicotinamide adenine dinucleotide - reduced + Urate in the cytosol. Xanthine:NAD+ Oxidoreductase (EC 1.17.1.4), encoded by SQI_RS17795 and unknown gene and SQI_RS17795.

Genes: SQI_RS16975, SQI_RS14465, SQI_RS14470, SQI_RS06585, SQI_RS15090, SQI_RS04385, SQI_RS06260, SQI_RS06645, SQI_RS06650, SQI_RS07005, SQI_RS16990, SQI_RS17795

Subsystem: Purine catabolism